One subsystem of EMBL GEMs Acinetobacter pittii PHEA 2, a genome-scale metabolic model of Acinetobacter pittii PHEA 2: 7 reactions and 4 genes.
The model file names no subsystems; reactions are grouped by the subsystem or pathway that their identifiers have in BiGG, VMH, KEGG or MetaCyc, so a group may be only a fragment of its pathway.

- H2O + NAD+ + Propanal -> 2 H+ + NADH + Propionate (n-C3:0) in the cytosol. Aldehyde dehydrogenase  propanal  NAD, encoded by YP_004994974.1 or YP_004995582.1.
- H2O + NAD+ + Aminoacetaldehyde -> Glycine + H+ + NADH in the cytosol. Aldehyde dehydrogenase  aminoacetaldehyde  NAD, encoded by YP_004994974.1 or YP_004995582.1.
- H2O + NAD+ + Hexanal -> 2 H+ + Hexanoate (n-C6:0) + NADH in the cytosol. Aldehyde dehydrogenase  hexanal  NAD (EC 1.2.1.3, 1.2.1.36, 1.2.1.48), encoded by YP_004994974.1 or YP_004995582.1.
- D Galactarate -> H2O + 5 Dehydro 4 deoxy D glucarate in the cytosol. Galactarate dehydratase (EC 4.2.1.42), no gene assigned.
- 5 Dehydro 4 deoxy D glucarate -> Pyruvate + 2 Hydroxy 3 oxopropanoate in the cytosol. 5 dehydro 4 deoxyglucarate aldolase (EC 4.1.2.20), no gene assigned.
- (R)-Glycerate + NAD+ <-> H+ + NADH + 2 Hydroxy 3 oxopropanoate in the cytosol. 2 hydroxy 3 oxopropionate reductase  NAD (EC 1.1.1, 1.1.1.60), encoded by YP_004996550.1.
- D-Glucarate -> H2O + 5 Dehydro 4 deoxy D glucarate in the cytosol. Glucarate dehydratase (EC 4.2.1.40), encoded by YP_004994648.1.

Subsystem: Carbohydrates and related molecules